AGORA 1.03 Bacillus mycoides DSM 2048: Purine catabolism
Organism: Bacillus mycoides DSM 2048
10 reactions and 17 genes.

- 5-amino-1-(5-phospho-D-ribosyl)imidazole-4-carboxylate + H+ → 5-amino-1-(5-phospho-D-ribosyl)imidazole + CO2 in the cytosol. 5aizc decarboxylase, encoded by (g.2087.peg.22 and g.2087.peg.918) or g.2087.peg.22 or g.2087.peg.918.
- Adenosine + H2O → Adenine + D-ribose in the cytosol. adenosine hydrolase (EC 3.2.2.1, 3.2.2.7, 3.2.2.8), encoded by g.2087.peg.1088 or g.2087.peg.1742 or g.2087.peg.4589 or g.2087.peg.2030 or g.2087.peg.3921.
- 2-deoxyadenosine + phosphate ⇌ 2-Deoxy-D-ribose 1-phosphate + Adenine in the cytosol. Purine-Nucleoside Phosphorylase (Deoxyadenosine) (EC 2.4.2.1), encoded by g.2087.peg.4819 or g.2087.peg.3489 or g.2087.peg.846.
- Deoxyguanosine + phosphate ⇌ 2-Deoxy-D-ribose 1-phosphate + Guanine in the cytosol. Purine-Nucleoside Phosphorylase (Deoxyguanosine) (EC 2.4.2.1, 2.4.2.4), encoded by g.2087.peg.846 or g.2087.peg.3489 or g.2087.peg.4819.
- Deoxyinosine + phosphate ⇌ 2-Deoxy-D-ribose 1-phosphate + Hypoxanthine in the cytosol. Purine-Nucleoside Phosphorylase (Deoxyinosine) (EC 2.4.2.1, 2.4.2.4), encoded by g.2087.peg.846 or g.2087.peg.3489 or g.2087.peg.4819.
- Inosine + phosphate ⇌ Hypoxanthine + alpha-D-Ribose 1-phosphate in the cytosol. Purine-Nucleoside Phosphorylase (Inosine) (EC 2.4.2.1, 2.4.2.15), encoded by g.2087.peg.3489 or g.2087.peg.4819 or g.2087.peg.846.
- Guanosine + phosphate ⇌ Guanine + alpha-D-Ribose 1-phosphate in the cytosol. Purine-Nucleoside Phosphorylase (Guanosine) (EC 2.4.2.1, 2.4.2.15), encoded by g.2087.peg.4819 or g.2087.peg.3489 or g.2087.peg.846.
- H2O + IMP → Inosine + phosphate in the cytosol. 5-Nucleotidase (IMP) (EC 3.1.3.5, 3.1.3.99), encoded by g.2087.peg.5702 or g.2087.peg.3024 or g.2087.peg.3696.
- H2O + Ureidoglycine ⇌ Ammonium + (-)-Ureidoglycolate in the cytosol. Ureidoglycine aminohydrolase, encoded by g.2087.peg.3221.
- 5-Phospho-alpha-D-ribose 1-diphosphate + Xanthine → Diphosphate + Xanthosine 5-phosphate in the cytosol. xanthine phosphoribosyltransferase (EC 2.4.2.22, 2.4.2.8), encoded by (g.2087.peg.851 or g.2087.peg.4654) or g.2087.peg.817.

Genes: g.2087.peg.22, g.2087.peg.918, g.2087.peg.1088, g.2087.peg.1742, g.2087.peg.4589, g.2087.peg.2030, g.2087.peg.3921, g.2087.peg.5702, g.2087.peg.3024, g.2087.peg.3696, g.2087.peg.4819, g.2087.peg.3489, g.2087.peg.846, g.2087.peg.3221, g.2087.peg.851, g.2087.peg.4654, g.2087.peg.817